m9-EX_glc_e7.44-EX_h2o2_e0.5-oxidative_stress_60minContext_Model (extrevaro/e-merlin): Pyrimidine catabolism
Organism: Pseudomonas putida KT2440
5 reactions and 5 genes.
The model file names no subsystems; reactions are grouped by the subsystem or pathway that their identifiers have in BiGG, VMH, KEGG or MetaCyc, so a group may be only a fragment of its pathway.

- 5,6-dihydrouracil + H2O => N-Carbamoyl-beta-alanine + H+ in the cytosol. Dihydropyrimidinase (5,6-dihydrouracil) (EC 3.5.2.2), encoded by PP_4036.
- N-Carbamoyl-beta-alanine + 2 H+ + H2O => Beta-Alanine + CO2 + Ammonium in the cytosol. B-ureidopropionase (EC 3.5.1.6), encoded by PP_0614 or PP_4034.
- 5,6-Dihydrothymine + H2O => 3-Ureidoisobutyrate + H+ in the cytosol. Dihydropyrimidinase (dihydrothymine) (EC 3.5.2.2), encoded by PP_4036.
- 5,6-dihydrouracil + NADP+ <=> H+ + NADPH + Uracil in the cytosol. Dihydrouracil dehydrogenase (NADP) (EC 1.3.1.2), encoded by PP_4037 and PP_4038.
- 5,6-Dihydrothymine + NADP+ <=> H+ + NADPH + Thymine C5H6N2O2 in the cytosol. Dihydrothymin dehydrogenase (NADP) (EC 1.3.1.2), encoded by PP_4037 and PP_4038.

Genes: PP_4036, PP_0614, PP_4034, PP_4037, PP_4038